Energy Metabolism in Achromobacter xylosoxidans NCTC10807
Subsystem of EMBL GEMs Achromobacter xylosoxidans NCTC10807, a genome-scale metabolic model of Achromobacter xylosoxidans NCTC10807. It holds 5 reactions and 2 genes.
The model file names no subsystems; reactions are grouped by the subsystem or pathway that their identifiers have in BiGG, VMH, KEGG or MetaCyc, so a group may be only a fragment of its pathway.

1. Quinon:iron(III) oxidoreductase
   2 Fe3+ [extracellular space] + Ubiquinol [cytosol] -> 2 Fe2+ [extracellular space] + 2 H+ [extracellular space] + Ubiquinone [cytosol]

2. Ferredoxin NADPH linked hydrogenase
   2 H2 + Nicotinamide adenine dinucleotide phosphate + Ferredoxin (oxidized form 4:2) <-> 3 H+ + Nicotinamide adenine dinucleotide phosphate - reduced + Ferredoxin (reduced form 4:2)  (cytosol)

3. NADH dehydrogenase
   3 H+ [cytosol] + Nicotinamide adenine dinucleotide - reduced [cytosol] + Ubiquinone [cytosol] -> Nicotinamide adenine dinucleotide [cytosol] + 2 H+ [extracellular space] + Ubiquinol [cytosol]
   Genes: nuoF [WP_006389213_1]

4. Cytochrome b Cytochrome c electron transfer
   Ferrocytochrome c C42H53FeN8O6S2 + Ferricytochrome c <-> Ferricytochrome b + Ferrocytochrome C  (cytosol)
   Genes: WP_024069971.1

5. Cytochrome b Menaquinone oxidoreductase
   Menaquinol 8 [cytosol] + 2 Ferricytochrome b [cytosol] -> Menaquinone 8 [cytosol] + 2 H+ [periplasm] + 2 Ferrocytochrome c C42H53FeN8O6S2 [cytosol]

Genes: WP_024069971.1, nuoF